P. pastoris model iMT1026 v3 (ymorningrock/ferulic-acid-tolerance): Methionine Metabolism
Organism: Komagataella phaffii GS115
17 reactions and 16 genes.

- H2O + L-Cystathionine → Ammonium + Pyruvate + L-Homocysteine in the peroxisome. cystathione b-lyase, peroxisomal (EC 4.4.1.8), encoded by PAS_chr2-1_0358.
- Phosphate + 5-Methylthioadenosine → Adenine + 5-Methylthio-5-deoxy-D-ribose 1-phosphate in the cytosol. 5'-methylthioadenosine phosphorylase (EC 2.4.2.28), encoded by RPPA05610.
- 5-Methylthio-5-deoxy-D-ribose 1-phosphate ⇌ 5-Methylthio-5-deoxy-D-ribulose 1-phosphate in the cytosol. 5-methylthioribose-1-phosphate isomerase (EC 5.3.1.23), encoded by PAS_chr1-4_0545.
- 5-Methylthio-5-deoxy-D-ribulose 1-phosphate → H2O + 2,3-diketo-5-methylthio-1-phosphopentane in the cytosol. 5-Methylthio-5-deoxy-D-ribulose 1-phosphate dehydratase (EC 4.2.1.109), encoded by PAS_chr4_0280.
- Acetyl-CoA + L-Homoserine → CoA + O-Acetyl-L-homoserine in the cytosol. homoserine O-trans-acetylase (EC 2.3.1.31), encoded by PAS_chr4_0865.
- O-Acetyl-L-homoserine + Methanethiol → H+ + L-Methionine + Acetate in the cytosol. O-acetylhomoserine (thiol)-lyase (EC 4.2.99.10), encoded by PAS_chr4_0330.
- H2O + ATP + L-Methionine → Diphosphate + Phosphate + S-Adenosyl-L-methionine in the cytosol. methionine adenosyltransferase (EC 2.5.1.6), encoded by PAS_chr3_0876.
- H+ + S-Adenosyl-L-methionine → CO2 + S-Adenosylmethioninamine in the cytosol. adenosylmethionine decarboxylase (EC 4.1.1.50), encoded by PAS_chr2-1_0202.
- S-Adenosyl-L-methionine + 2-(3-Carboxy-3-aminopropyl)-L-histidine → H+ + S-Adenosyl-L-homocysteine + 2-[3-Carboxy-3-(methylammonio)propyl]-L-histidine in the cytosol. diphthine synthase (EC 2.1.1.98), encoded by PAS_chr2-1_0577.
- H2O + S-Adenosyl-L-homocysteine → Adenosine + L-Homocysteine in the cytosol. adenosylhomocysteinase (EC 3.3.1.1), encoded by PAS_chr3_0890.
- L-Homocysteine + 5-Methyltetrahydropteroyltri-L-glutamate → L-Methionine + Tetrahydropteroyltri-L-glutamate in the cytosol. 5-methyltetrahydropteroyltriglutamate-homocysteine S-methyltransferase (EC 2.1.1.14), encoded by PAS_chr2-1_0160.
- L-Homocysteine + 5-Methyltetrahydrofolate → L-Methionine + Tetrahydrofolate in the cytosol. methionine synthase (EC 2.1.1.13), encoded by PAS_chr2-1_0160 or PAS_chr4_0664.
- L-Cysteine + O-Acetyl-L-homoserine → H+ + Acetate + L-Cystathionine in the cytosol. Cystathionine gamma-synthase (EC 2.5.1.48), encoded by PAS_chr2-1_0752.
- H2O + L-Cystathionine → Ammonium + L-Cysteine + 2-Oxobutanoate in the cytosol. cystathionine g-lyase (EC 4.4.1.1), encoded by PAS_chr1-4_0489.
- L-Cysteine + O-Succinyl-L-homoserine → H+ + Succinate + L-Cystathionine in the cytosol. O-succinylhomoserine lyase (L-cysteine) (EC 4.2.99.9), no gene assigned.
- H2O + L-Cystathionine → Ammonium + L-Homocysteine + Pyruvate in the cytosol. cystathionine b-lyase (EC 4.4.1.8), encoded by PAS_chr2-1_0358.
- L-Glutamate + 2-keto-4-methylthiobutyrate → 2-Oxoglutarate + L-Methionine in the cytosol. 2-keto-4-methylthiobutyrate transamination (EC 2.6.1.57), encoded by PAS_chr1-4_0608 or PAS_chr4_0147.